Lysine biosynthesis in Haloquadratum walsbyi (strain DSM 16854 / JCM 12705 / C23)
Subsystem of Path2Models BMID000000142092, a genome-scale metabolic model of Haloquadratum walsbyi (strain DSM 16854 / JCM 12705 / C23). It holds 16 reactions and 15 genes.
The model assigns no subsystems; reactions are grouped by the KEGG pathway of their KEGG reaction, so a group may be only a fragment of its pathway. Arrows are two-way because the pipeline did not curate directions.

- ATP + L-aspartate(1-) ⇌ 4-phosphonato-L-aspartic acid(2-) + ADP in the intracellular. ATP:L-aspartate 4-phosphotransferase (EC 2.7.2.4), encoded by HQRW_RS00050 [Hqrw_1005].
- H(+) + 4-phosphonato-L-aspartic acid(2-) + NADPH ⇌ L-aspartate 4-semialdehyde + NADP(+) + phosphate in the intracellular. L-Aspartate-4-semialdehyde:NADP+ oxidoreductase (phosphorylating) (EC 1.2.1.11), encoded by asd [Hqrw_3307].
- H(+) + NADH(2-) + L-aspartate 4-semialdehyde ⇌ L-homoserine zwitterion + NAD(+) in the intracellular. L-Homoserine:NAD+ oxidoreductase (EC 1.1.1.3), encoded by HQRW_RS13080 [Hqrw_3912].
- H(+) + L-aspartate 4-semialdehyde + NADPH ⇌ L-homoserine zwitterion + NADP(+) in the intracellular. L-homoserine:NADP+ oxidoreductase (EC 1.1.1.3), encoded by HQRW_RS13080 [Hqrw_3912].
- H(+) + LysW-gamma-L-alpha-aminoadipyl 6-phosphate + NADPH ⇌ 2 H(+) + LysW-gamma-L-alpha-aminoadipate 6-semialdehyde + NADP(+) + phosphate in the intracellular. LysW-gamma-L-alpha-aminoadipate 6-semialdehyde:NADP+ 6-oxidoreductase (phosphorylating) (EC 1.2.1.-), encoded by argC [Hqrw_4130].
- H(+) + LysW-gamma-L-lysine + 2-oxoglutarate ⇌ LysW-gamma-L-alpha-aminoadipate 6-semialdehyde + L-glutamate in the intracellular. LysW-gamma-L-lysine:2-oxoglutarate 6-aminotransferase (EC 2.6.1.-), encoded by HQRW_RS14110 [Hqrw_4132].
- H(+) + NADPH + (S)-2,3-dihydrodipicolinate ⇌ (S)-2,3,4,5-tetrahydrodipicolinate(2-) + NADP(+) in the intracellular. 2,3,4,5-Tetrahydrodipicolinate:NADP+ oxidoreductase (EC 1.3.1.26), encoded by dapB [Hqrw_1608].
- H(+) + NADH(2-) + (S)-2,3-dihydrodipicolinate ⇌ (S)-2,3,4,5-tetrahydrodipicolinate(2-) + NAD(+) in the intracellular. 2,3,4,5-Tetrahydrodipicolinate:NAD+ oxidoreductase (EC 1.3.1.26), encoded by dapB [Hqrw_1608].
- H2O + (S)-2,3,4,5-tetrahydrodipicolinate(2-) + succinyl-CoA(5-) ⇌ CoA + L-2-succinylamino-6-oxoheptanedioate(3-) in the intracellular. Succinyl-CoA:2,3,4,5-tetrahydropyridine-2,6-dicarboxylate N-succinyltransferase (EC 2.3.1.117), encoded by HQRW_RS02845 [Hqrw_1609].
- pyruvate + L-aspartate 4-semialdehyde ⇌ H(+) + H2O + (4S)-4-hydroxy-2,3,4,5-tetrahydro-(2S)-dipicolinate in the intracellular. L-aspartate-4-semialdehyde hydro-lyase [adding pyruvate and cyclizing; (2S,4S)-4-hydroxy-2,3,4,5-tetrahydrodipicolinate-forming] (EC 4.3.3.-, 4.3.3.7), encoded by dapA [Hqrw_1607] or HQRW_RS07245 [Hqrw_2626].
- H(+) + LysW-gamma-L-lysine + H2O ⇌ alpha-Aminoadipate carrier protein LysW + L-lysinium(1+) in the intracellular. LysW-gamma-L-lysine carboxypeptidase, encoded by HQRW_RS14115 [Hqrw_4133].
- alpha-Aminoadipate carrier protein LysW + L-2-aminoadipate + ATP ⇌ LysW-gamma-L-alpha-aminoadipate + ADP + phosphate in the intracellular. LysW:L-2-aminoadipate ligase (ADP-forming) (EC 6.3.2.-), encoded by lysX [Hqrw_4129].
- H(+) + LysW-gamma-L-alpha-aminoadipate + ATP ⇌ LysW-gamma-L-alpha-aminoadipyl 6-phosphate + ADP in the intracellular. ATP:LysW-gamma-L-alpha-aminoadipate 6-phosphotransferase (EC 2.7.2.-), encoded by HQRW_RS14105 [Hqrw_4131].
- H(+) + meso-2,6-diaminopimelic acid dizwitterion ⇌ CO(2) + L-lysinium(1+) in the intracellular. meso-2,6-diaminoheptanedioate carboxy-lyase (L-lysine-forming) (EC 4.1.1.20), encoded by lysA [Hqrw_1610].
- (2S,6S)-2,6-diaminopimelic acid dizwitterion ⇌ meso-2,6-diaminopimelic acid dizwitterion in the intracellular. LL-2,6-Diaminoheptanedioate 2-epimerase (EC 5.1.1.7), encoded by dapF [Hqrw_1611].
- H2O + but-1-ene-1,2,4-tricarboxylate ⇌ (2R)-homocitrate in the intracellular. 2-Hydroxybutane-1,2,4-tricarboxylate hydro-lyase (EC 4.2.1.114, 4.2.1.36, 4.2.1.79), encoded by HQRW_RS11835 [Hqrw_3652].

Genes: HQRW_RS00050, asd, HQRW_RS13080, HQRW_RS14115, HQRW_RS14110, argC, HQRW_RS14105, lysX, dapA, HQRW_RS07245, dapB, HQRW_RS02845, dapF, lysA, HQRW_RS11835